(Ecoli_split_inter)-(basic)-(all)-(3.0) (bgoli/cbmpy-dev): Alanine and Aspartate Metabolism
Organism: an organism or community that the file does not name
8 reactions.
The model file names no subsystems; reactions are grouped by the subsystem or pathway that their identifiers have in BiGG, VMH, KEGG or MetaCyc, so a group may be only a fragment of its pathway.

- L-Alanine ⇌ D-Alanine in the cytosol. alanine racemase (EC 5.1.1.1), no gene assigned.
- D-Alanine + FAD + H2O → Pyruvate + Ammonium + FADH2 in the cytosol. D-Amino acid dehydrogenase (EC 1.4.99.1), no gene assigned.
- 2-Oxoglutarate + L-Alanine ⇌ L-Glutamate + Pyruvate in the cytosol. L-alanine transaminase (EC 2.6.1.2), no gene assigned.
- 2-Oxoglutarate + L-Aspartate ⇌ L-Glutamate + Oxaloacetate in the cytosol. aspartate transaminase (EC 2.6.1.1), no gene assigned.
- L-Asparagine + H2O → L-Aspartate + Ammonium in the cytosol. L-asparaginase (EC 3.5.1.1, 3.5.1.38, 3.5.5.4), no gene assigned.
- L-Aspartate + Ammonium + ATP → L-Asparagine + Diphosphate + H+ + AMP in the cytosol. asparagine synthetase (EC 6.3.1.1, 6.3.5.4), no gene assigned.
- L-Glutamine + L-Aspartate + H2O + ATP → L-Asparagine + L-Glutamate + Diphosphate + H+ + AMP in the cytosol. asparagine synthase (glutamine-hydrolysing) (EC 6.3.5.4), no gene assigned.
- L-Aspartate → Fumarate + Ammonium in the cytosol. L-aspartase (EC 4.3.1.1), no gene assigned.